Peptidoglycan biosynthesis in Alistipes sp. UBA936
Subsystem of 1946016.0 (lanl/friendlyNets), a genome-scale metabolic model of Alistipes sp. UBA936. It holds 6 reactions and 5 genes.
The model file names no subsystems; reactions are grouped by the subsystem or pathway that their identifiers have in BiGG, VMH, KEGG or MetaCyc, so a group may be only a fragment of its pathway.

1. UDP-N-acetylmuramoyl-L-alanyl-D-glutamyl-L-lysine:alanyl-D-alanine, EC 6.3.2.10
   Ala-Ala + UDP-N-acetylmuramoyl-L-alanyl-gamma-D-glutamyl-L-lysine + ATP -> ADP + Phosphate + H+ + UDPMurAc(oyl-L-Ala-D-gamma-Glu-L-Lys-D-Ala-D-Ala)  (cytosol)
   Genes: MCX4301105.1 or MCX4302030.1

2. UDPMurAc(oyl-L-Ala-D-gamma-Glu-L-Lys-D-Ala-D-Ala):undecaprenyl-phosphate phospho-N-acetylmuramoyl-pentapeptide-transferase, EC 2.7.8.13
   Undecaprenylphosphate + UDPMurAc(oyl-L-Ala-D-gamma-Glu-L-Lys-D-Ala-D-Ala) <-> MurAc(oyl-L-Ala-D-gamma-Glu-L-Lys-D-Ala-D-Ala)-diphospho- undecaprenol + UMP  (cytosol)
   Genes: MCX4302183.1

3. UDP-N-acetylmuramoyl-L-alanyl-gamma-D-glutamyl-meso-2,6-diaminopimeloyl-D-alanyl-D-alanine:undecaprenyl-phosphate phospho-N-acetylmuramoyl-pentapeptide-transferase, EC 2.7.8.13
   UDP-N-acetylmuramoyl-L-alanyl-D-glutamyl-6-carboxy-L-lysyl-D-alanyl- D-alanine + Undecaprenylphosphate <-> UMP + Undecaprenyl-diphospho-N-acetylmuramoyl-L-alanyl-D-glutamyl-meso-2-6-diaminopimeloyl-D-alanyl-D-alanine  (cytosol)
   Genes: MCX4302183.1

4. UDP-N-acetyl-D-glucosamine:undecaprenyl-diphospho-N-acetylmuramoyl-L-alanyl-gamma-D-glutamyl-meso-2,6-diaminopimeloyl-D-alanyl-D-alanine 4-beta-N-acetylglucosaminlytransferase, EC 2.4.1.227
   UDP-N-acetylglucosamine + Undecaprenyl-diphospho-N-acetylmuramoyl-L-alanyl-D-glutamyl-meso-2-6-diaminopimeloyl-D-alanyl-D-alanine <-> Undecaprenyl-diphospho-N-acetylmuramoyl--N-acetylglucosamine-L-ala-D-glu-meso-2-6-diaminopimeloyl-D-ala-D-ala + UDP  (cytosol)
   Genes: MCX4301209.1

5. UDP-N-acetyl-D-glucosamine:N-acetyl-alpha-D-muramyl(oyl-L-Ala-gamma-D-Glu-L-Lys-D-Ala-D-Ala)-diphosphoundecaprenol 4-beta-N-acetylglucosaminlytransferase, EC 2.4.1.227
   UDP-N-acetylglucosamine + MurAc(oyl-L-Ala-D-gamma-Glu-L-Lys-D-Ala-D-Ala)-diphospho- undecaprenol <-> Undecaprenyl-diphospho-N-acetylmuramoyl-(N-acetylglucosamine)-L-alanyl-gamma-D-glutamyl-L-lysyl-D-alanyl-D-alanine + UDP  (cytosol)
   Genes: MCX4301209.1

6. Undecaprenyl-diphosphate phosphohydrolase, EC 3.6.1.27
   H2O + Bactoprenyl diphosphate -> Phosphate + 2 H+ + Undecaprenylphosphate  (cytosol)
   Genes: MCX4301896.1

Genes: MCX4301209.1, MCX4302183.1, MCX4301105.1, MCX4302030.1, MCX4301896.1